163 (emmaatlls/git_repository_emma): Propanoate metabolism
Organism: an organism or community that the file does not name
5 reactions and 5 genes.
The model file names no subsystems; reactions are grouped by the subsystem or pathway that their identifiers have in BiGG, VMH, KEGG or MetaCyc, so a group may be only a fragment of its pathway.

1. Acetoacetyl-CoA:acetate CoA-transferase (AACOAT), EC 6.2.1.16
   Acetoacetate + ATP + Coenzyme A -> Acetoacetyl-CoA + AMP + Diphosphate  (cytosol)
   Genes: PLDIME_04648
   Rhea 16117, 16118; KEGG R01357; MetaNetX MNXR95136

2. Acetyl-CoA synthase (propionate) (ACS2), EC 6.2.1.17
   ATP + Coenzyme A + Propionate (n-C3:0) -> AMP + Propanoyl-CoA + Diphosphate  (cytosol)
   MetaNetX MNXR95222

3. Propionyl-CoA carboxylase (PPCOAC), EC 6.4.1.3
   ATP + Bicarbonate + Propanoyl-CoA -> ADP + H+ + (S)-Methylmalonyl-CoA + Phosphate  (cytosol)
   Genes: PLDIME_01386 or PLDIME_03938
   Rhea 23720, 23721; KEGG R01859; MetaNetX MNXR103100

4. PPNDH2
   Flavin adenine dinucleotide oxidized + Propanoyl-CoA <-> Flavin adenine dinucleotide reduced + Propenoyl-CoA  (cytosol)
   Genes: PLDIME_06112

5. (S)-Methylmalonate semialdehyde:NAD+ oxidoreductase (CoA-propanoylating) (MMTSAO), EC 1.2.1.27
   Coenzyme A + (S)-Methylmalonate semialdehyde + Nicotinamide adenine dinucleotide -> CO2 + Nicotinamide adenine dinucleotide - reduced + Propanoyl-CoA  (cytosol)
   Genes: PLDIME_01416 or PLDIME_06112
   Rhea 31047, 31048; KEGG R00935; MetaNetX MNXR101666